One subsystem of AGORA2 Cutibacterium acnes HL110PA1, a genome-scale metabolic model of Cutibacterium acnes HL110PA1, version 2.01: 19 reactions and 23 genes.

- ATP + 5-Phospho-alpha-D-ribose 1-diphosphate -> Diphosphate + 1-(5-Phosphoribosyl)-ATP in the cytosol. ATP phosphoribosyltransferase (EC 2.4.2.17), encoded by 765077.3.352_1.peg. MetaNetX MNXR68424.
- Water + 1-(5-Phosphoribosyl)-ATP -> proton + Diphosphate + 1-(5-Phosphoribosyl)-AMP in the cytosol. phosphoribosyl-ATP pyrophosphatase (EC 3.6.1.31), encoded by 765077.3.351_4.peg. MetaNetX MNXR4426.
- Water + 1-(5-Phosphoribosyl)-AMP -> 1-(5-Phosphoribosyl)-5-[(5-phosphoribosylamino)methylideneamino]imidazole-4-carboxamide in the cytosol. phosphoribosyl-AMP cyclohydrolase (EC 3.5.4.19), encoded by 765077.3.1863_5.peg. MetaNetX MNXR4424.
- 1-(5-Phosphoribosyl)-5-[(5-phosphoribosylamino)methylideneamino]imidazole-4-carboxamide <-> 5-[(5-phospho-1-deoxyribulos-1-ylamino)methylideneamino]-1-(5-phosphoribosyl)imidazole-4-carboxamide in the cytosol. 1-(5-phosphoribosyl)-5-[(5-phosphoribosylamino)methylideneamino)imidazole-4-carboxamide isomerase (EC 5.3.1.16), encoded by 765077.3.1834_6.peg. MetaNetX MNXR4439.
- L-glutamine + 5-[(5-phospho-1-deoxyribulos-1-ylamino)methylideneamino]-1-(5-phosphoribosyl)imidazole-4-carboxamide -> 5-Amino-1-(5-Phospho-D-ribosyl)imidazole-4-carboxamide + D-erythro-1-(Imidazol-4-yl)glycerol 3-phosphate + L-glutamate + proton in the cytosol. Imidazole-glycerol-3-phosphate synthase (EC 2.4.2.-), encoded by 765077.3.1835_7.peg. MetaNetX MNXR31741.
- D-erythro-1-(Imidazol-4-yl)glycerol 3-phosphate -> Water + 3-(Imidazol-4-yl)-2-oxopropyl phosphate in the cytosol. imidazoleglycerol-phosphate dehydratase (EC 4.2.1.19), encoded by 765077.3.1836_8.peg. MetaNetX MNXR3090.
- 2-Oxoglutarate + L-Histidinol phosphate <-> L-glutamate + 3-(Imidazol-4-yl)-2-oxopropyl phosphate in the cytosol. Histidinol-phosphate aminotransferase (EC 2.6.1.9), encoded by 765077.3.1837_9.peg. MetaNetX MNXR31722.
- Water + L-Histidinol phosphate -> L-Histidinol + hydrogenphosphate in the cytosol. histidinol-phosphatase (EC 3.1.3.15), encoded by 765077.3.1717_12.peg. MetaNetX MNXR2969.
- Water + L-Histidinol + 2 Nicotinamide adenine dinucleotide -> 3 proton + L-histidine + 2 Nicotinamide adenine dinucleotide - reduced in the cytosol. histidinol dehydrogenase (EC 1.1.1.23), encoded by 765077.3.1838_15.peg. MetaNetX MNXR2968.
- L-histidine -> Ammonium + Urocanate in the cytosol. Histidase (EC 4.3.1.3), encoded by HMPREF9575_RS09470 or WP_002518175.1. MetaNetX MNXR83116.
- Water + Urocanate -> 4-Imidazolone-5-propanoate in the cytosol. Urocanase (EC 4.2.1.49), encoded by WP_002516243.1 or HMPREF9575_RS09450. KEGG R02914; MetaNetX MNXR105150.
- 4-Imidazolone-5-propanoate + Water -> N-Formimidoyl-L-glutamate + proton in the cytosol. Imidazolonepropionase (EC 3.5.2.7), encoded by HMPREF9575_RS09465 or WP_002516336.1. Rhea 23663; KEGG R02288; MetaNetX MNXR100896.
- N-Formimidoyl-L-glutamate + Water + proton -> Formamide + L-glutamate in the cytosol. formimidoylglutamase (EC 3.5.3.8), encoded by HMPREF9575_RS07315. MetaNetX MNXR33152.
- N-Formimidoyl-L-glutamate + Water + proton <-> N-Formyl-L-glutamate + Ammonium in the cytosol. N-Formimino-L-glutamate iminohydrolase (EC 3.5.3.8), encoded by HMPREF9575_RS09460. MetaNetX MNXR93753.
- Water + N-Formyl-L-glutamate -> Formate + L-glutamate in the cytosol. Nforglu[c] amidohydrolase irreversible, encoded by HMPREF9575_RS09455.
- Water + N-Formyl-L-aspartate <-> L-aspartate + Formate in the cytosol. N-Formyl-L-aspartate amidohydrolase, encoded by HMPREF9575_RS02045 or WP_002515543.1.
- L-Histidinol + Nicotinamide adenine dinucleotide <-> proton + L-Histidinal + Nicotinamide adenine dinucleotide - reduced in the cytosol. L-histidinol:NAD+ oxidoreductase, encoded by (WP_002517847.1 or HMPREF9575_RS02825) or (HMPREF9575_RS02825 or WP_002517847.1). MetaNetX MNXR58251.
- Water + L-Histidinal + Nicotinamide adenine dinucleotide -> 2 proton + L-histidine + Nicotinamide adenine dinucleotide - reduced in the cytosol. L-histidinal:NAD+ oxidoreductase, encoded by (WP_002517847.1 or HMPREF9575_RS02825) or (WP_002517847.1 or HMPREF9575_RS02825). MetaNetX MNXR59227.
- Water + imidazole-4-acetaldehyde + Nicotinamide adenine dinucleotide -> 2 proton + imidazol-4-ylacetate + Nicotinamide adenine dinucleotide - reduced in the cytosol. Imidazole Acetaldeyde Dehydrogenase (EC 1.2.1.3), encoded by WP_002516030.1. Rhea 31062; KEGG R04065; MetaNetX MNXR95745.

Genes: 765077.3.352_1.peg, HMPREF9575_RS07315, HMPREF9575_RS09470, WP_002518175.1, 765077.3.1838_15.peg, WP_002517847.1, HMPREF9575_RS02825, 765077.3.1717_12.peg, 765077.3.1837_9.peg, 765077.3.1835_7.peg, 765077.3.1836_8.peg, WP_002516030.1, HMPREF9575_RS09465, WP_002516336.1, HMPREF9575_RS02045, WP_002515543.1, HMPREF9575_RS09460, HMPREF9575_RS09455, 765077.3.1863_5.peg, 765077.3.351_4.peg, 765077.3.1834_6.peg, WP_002516243.1, HMPREF9575_RS09450

Subsystem: Histidine metabolism